One subsystem of 59842.0 (lanl/friendlyNets), a genome-scale metabolic model of Paenibacillus chondroitinus: 3 reactions.
The model file names no subsystems; reactions are grouped by the subsystem or pathway that their identifiers have in BiGG, VMH, KEGG or MetaCyc, so a group may be only a fragment of its pathway.

1. RXN-9277, EC 1.14.13.-
   NADPH + O2 + H+ + 3-Octaprenyl-4-hydroxybenzoate → 3,4-dihydroxy-5-all-trans-octaprenylbenzoate + H2O + NADP  (cytosol)

2. 3-octaprenyl-4,5-dihydroxybenzoate methyltransferase, EC 2.1.1.114
   S-Adenosyl-L-methionine + 3,4-dihydroxy-5-all-trans-octaprenylbenzoate → S-Adenosyl-homocysteine + H+ + 3-(3,7,11,15,19,23-octamethyltetracosa-2,6,10,14,18,22-hexaenyl) -4-hydroxy-5-methoxy-benzoic acid  (cytosol)

3. RXN-9283, EC 4.1.1.-
   3-(3,7,11,15,19,23-octamethyltetracosa-2,6,10,14,18,22-hexaenyl) -4-hydroxy-5-methoxy-benzoic acid + H+ → CO2 + 2-Octaprenyl-6-methoxyphenol  (cytosol)

Subsystem: ubiquinol-8 biosynthesis (eukaryotic)